Amino sugar and nucleotide sugar metabolism in an organism or community that the file does not name
Subsystem of bin26.fa_assembly.RAST.mdl (vicru93/Community-scale-metabolic-modelling-in-AD), a genome-scale metabolic model of an organism or community that the file does not name. It holds 9 reactions and 28 genes.
The model file names no subsystems; reactions are grouped by the subsystem or pathway that their identifiers have in BiGG, VMH, KEGG or MetaCyc, so a group may be only a fragment of its pathway.

1. N-acetylmuramate 6-phosphate hydro-lyase (N-acetyl-D-glucosamine 6-phosphate forming) (rxn08044_c0), EC 4.2.1.126
   H2O + MurNAc 6-phosphate ⇌ H+ + D-Lactate + N-Acetyl-D-glucosamine 6-phosphate  (cytosol)
   Genes: bin26.fa_assembly.RAST.CDS.1211

2. N-Acetyl-D-glucosamine-6-phosphate amidohydrolase (rxn01484_c0), EC 3.5.1.25
   H2O + N-Acetyl-D-glucosamine 6-phosphate ⇌ Acetate + D-Glucosamine phosphate  (cytosol)
   Genes: bin26.fa_assembly.RAST.CDS.1337 and bin26.fa_assembly.RAST.CDS.2326_mRNA and bin26.fa_assembly.RAST.CDS.143_mRNA and bin26.fa_assembly.RAST.CDS.1337_mRNA and bin26.fa_assembly.RAST.CDS.1867 and bin26.fa_assembly.RAST.CDS.1867_mRNA and bin26.fa_assembly.RAST.CDS.1690_mRNA and bin26.fa_assembly.RAST.CDS.1690 and bin26.fa_assembly.RAST.CDS.143 and bin26.fa_assembly.RAST.CDS.2326

3. D-glucosamine-6-phosphate aminohydrolase (ketol isomerizing) (rxn00552_c0), EC 3.5.99.6
   H2O + D-Glucosamine phosphate → NH3 + D-fructose-6-phosphate  (cytosol)
   Genes: bin26.fa_assembly.RAST.CDS.1662_mRNA and bin26.fa_assembly.RAST.CDS.854_mRNA and bin26.fa_assembly.RAST.CDS.2327_mRNA and bin26.fa_assembly.RAST.CDS.854 and bin26.fa_assembly.RAST.CDS.1691_mRNA and bin26.fa_assembly.RAST.CDS.1691 and bin26.fa_assembly.RAST.CDS.1662 and bin26.fa_assembly.RAST.CDS.2327

4. N-Acetyl-D-glucosamine 1-phosphate 1,6-phosphomutase (rxn01505_c0), EC 5.4.2.3
   N-Acetyl-D-glucosamine 6-phosphate → N-Acetyl-D-glucosamine1-phosphate  (cytosol)

5. UTP:N-acetyl-alpha-D-glucosamine-1-phosphate uridylyltransferase (rxn00293_c0), EC 2.7.7.23
   UTP + N-Acetyl-D-glucosamine1-phosphate → PPi + UDP-N-acetylglucosamine  (cytosol)
   Genes: bin26.fa_assembly.RAST.CDS.2434

6. Phosphoenolpyruvate:UDP-N-acetyl-D-glucosamine 1-carboxyvinyl-transferase (rxn00461_c0), EC 2.5.1.7
   UDP-N-acetylglucosamine + Phosphoenolpyruvate → Phosphate + UDP-N-acetylglucosamine enolpyruvate  (cytosol)
   Genes: bin26.fa_assembly.RAST.CDS.2042 and bin26.fa_assembly.RAST.CDS.2042_mRNA

7. UDP-N-acetylmuramate:NADP+ oxidoreductase (rxn02285_c0), EC 1.1.1.158, 1.3.1.98
   NADP + UDP-MurNAc ⇌ NADPH + H+ + UDP-N-acetylglucosamine enolpyruvate  (cytosol)
   Genes: (bin26.fa_assembly.RAST.CDS.2410 and bin26.fa_assembly.RAST.CDS.2410_mRNA) or bin26.fa_assembly.RAST.CDS.2410

8. Acetyl-CoA:D-glucosamine-1-phosphate N-acetyltransferase (rxn03638_c0), EC 2.3.1.157
   Acetyl-CoA + D-Glucosamine1-phosphate → CoA + H+ + N-Acetyl-D-glucosamine1-phosphate  (cytosol)
   Genes: bin26.fa_assembly.RAST.CDS.2434

9. N-acetyl-D-glucosamine 2-epimerase (rxn00897_c0), EC 5.1.3.8, 2.7.1.59
   N-Acetyl-D-glucosamine ⇌ N-Acetyl-D-mannosamine  (cytosol)
   Genes: bin26.fa_assembly.RAST.CDS.2659 and bin26.fa_assembly.RAST.CDS.2787 and bin26.fa_assembly.RAST.CDS.2659_mRNA and bin26.fa_assembly.RAST.CDS.2787_mRNA